One subsystem of 2015_03_23_model (marichards/methanococcus), a genome-scale metabolic model of an organism or community that the file does not name: 10 reactions and 12 genes.
The model file names no subsystems; reactions are grouped by the subsystem or pathway that their identifiers have in BiGG, VMH, KEGG or MetaCyc, so a group may be only a fragment of its pathway.

1. 5-Amino-2-oxopentanoate:2-oxoglutarate aminotransferase, EC 2.6.1.9
   2-Oxoglutarate + L-histidinol-phosphate <=> L-Glutamate + imidazole_acetol-phosphate  (cytosol)
   Genes: mmp1216 and mmp1527

2. 1-(5-Phospho-D-ribosyl)-ATP:pyrophosphate phosphoribosyl-transferase, EC 2.4.2.17
   ATP + PRPP => PPi + Phosphoribosyl-ATP  (cytosol)
   Genes: mmp0947

3. Phosphoribosyl-ATP pyrophosphohydrolase, EC 3.6.1.31
   H2O + Phosphoribosyl-ATP => PPi + Phosphoribosyl-AMP  (cytosol)
   Genes: mmp0280 and mmp0051

4. 1-(5-phospho-D-ribosyl)-AMP 1,6-hydrolase, EC 3.5.4.19
   H2O + Phosphoribosyl-AMP <=> phosphoribosylformiminoaicar-phosphate  (cytosol)
   Genes: mmp0280 and mmp0051

5. N-(5'-Phospho-D-ribosylformimino)-5-amino-1-, EC 5.3.1.16
   phosphoribosylformiminoaicar-phosphate <=> phosphoribulosylformimino-AICAR-phosphate  (cytosol)
   Genes: mmp0417

6. Imidazole-glycerol-3-phosphate synthase, EC 2.4.2.-, 4.1.3.-, 4.3.2.10
   L-Glutamine + phosphoribulosylformimino-AICAR-phosphate => H + L-Glutamate + AICAR + D-erythro-imidazol-glycerol-phosphate  (cytosol)
   Genes: (mmp0256 or mmp1082) and (mmp1722 or mmp1083)

7. D-erythro-1-(Imidazol-4-yl)glycerol 3-phosphate hydro-lyase, EC 4.2.1.19
   D-erythro-imidazol-glycerol-phosphate => H2O + imidazole_acetol-phosphate  (cytosol)
   Genes: mmp0548

8. L-Histidinol-phosphate phosphohydrolase, EC 3.1.3.15
   H2O + L-histidinol-phosphate => H + Phosphate + L-Histidinol  (cytosol)
   Genes: mmp0548

9. L-Histidinol:NAD+ oxidoreductase, EC 1.1.1.23
   NAD + L-Histidinol <=> H + NADH + L-Histidinal  (cytosol)
   Genes: mmp0968

10. L-Histidinal:NAD+ oxidoreductase, EC 1.1.1.23
   H2O + NAD + L-Histidinal => 2 H + NADH + L-Histidine  (cytosol)
   Genes: mmp0968

Subsystem: Histidine metabolism